model_updatedBiggDatabase (BioSystemsUM/bit-analysis): Reactions with no subsystem (part 4 of 4)
Organism: an organism or community that the file does not name
573 reactions and 260 genes.

- nad c Nicotinamide adenine dinucleotide + gtp c GTP C10H12N5O14P3 => gdp c GDP C10H12N5O11P2 + h c H+ + nadp c Nicotinamide adenine dinucleotide phosphate in the cytosol. gtp c+nad c→gdp c+h c+nadp c (EC 2.7.1.23), encoded by WP_041829076.
- nad c Nicotinamide adenine dinucleotide + glx c Glyoxylate + h2o c H2O H2O => oxa c Oxalate + 2 h c H+ + nadh c Nicotinamide adenine dinucleotide - reduced in the cytosol. glx c+h2o c+nad c→2.0h c+nadh c+oxa c, encoded by WP_002951091.
- nad c Nicotinamide adenine dinucleotide + betald c Betaine aldehyde + h2o c H2O H2O => 2 h c H+ + nadh c Nicotinamide adenine dinucleotide - reduced + glyb c Glycine betaine in the cytosol. betald c+h2o c+nad c→glyb c+2.0h c+nadh c (EC 1.2.1.8), encoded by WP_002951091.
- nad c Nicotinamide adenine dinucleotide + h2o c H2O H2O + ttdcal c Tetradecanal C14H28O => 2 h c H+ + nadh c Nicotinamide adenine dinucleotide - reduced + ttdca c Tetradecanoate (n-C14:0) in the cytosol. h2o c+nad c+ttdcal c→2.0h c+nadh c+ttdca c, encoded by WP_002951091.
- nad c Nicotinamide adenine dinucleotide + h2o c H2O H2O + ppal c Propanal => 2 h c H+ + nadh c Nicotinamide adenine dinucleotide - reduced + ppa c Propionate (n-C3:0) in the cytosol. h2o c+nad c+ppal c→2.0h c+nadh c+ppa c, encoded by WP_002951091.
- nad c Nicotinamide adenine dinucleotide + h2o c H2O H2O => amp c AMP C10H12N5O7P + nmn c NMN C11H14N2O8P + 2 h c H+ in the cytosol. h2o c+nad c→amp c+2.0h c+nmn c (EC 3.6.1.9, 3.6.1.22), encoded by WP_024703971.
- trp L c L-Tryptophan + atp c ATP C10H12N5O13P3 + trnatrp c TRNA(Trp) => amp c AMP C10H12N5O7P + ppi c Diphosphate + trptrna c L-Tryptophanyl-tRNA(Trp) in the cytosol. atp c+trnatrp c+trp L c→amp c+ppi c+trptrna c (EC 6.1.1.2), encoded by WP_014622070.
- 3ig3p c C'-(3-Indolyl)-glycerol 3-phosphate => g3p c Glyceraldehyde 3-phosphate + indole c Indole in the cytosol. 3ig3p c→g3p c+indole c (EC 4.1.2.8, 4.2.1.20), no gene assigned.
- indole c Indole + ser L c L-Serine => trp L c L-Tryptophan + h2o c H2O H2O in the cytosol. indole c+ser L c→h2o c+trp L c (EC 4.2.1.122, 4.2.1.20), no gene assigned.
- uamr c UDP-N-acetylmuramate + LalaDgluMdapDala c L-alanine-D-glutamate-meso-2,6-diaminoheptanedioate-D-alanine + atp c ATP C10H12N5O13P3 => pi c Phosphate + adp c ADP C10H12N5O10P2 + h c H+ + um4p c UDP-N-acetylmuramoyl-L-alanyl-D-gamma-glutamyl-meso-2,6-diaminopimelate-D-alanine in the cytosol. LalaDgluMdapDala c+atp c+uamr c→adp c+h c+pi c+um4p c, encoded by WP_014607936.
- r5p c Alpha-D-Ribose 5-phosphate <=> ru5p D c D-Ribulose 5-phosphate in the cytosol. r5p c⇌ru5p D c (EC 5.3.1.6), encoded by WP_002950867.
- ru5p D c D-Ribulose 5-phosphate <=> xu5p D c D-Xylulose 5-phosphate in the cytosol. ru5p D c⇌xu5p D c (EC 5.1.3.1), encoded by WP_002946609.
- r5p c Alpha-D-Ribose 5-phosphate + h2o c H2O H2O => pi c Phosphate + rib D c D-Ribose in the cytosol. h2o c+r5p c→pi c+rib D c, encoded by WP_014621799.
- accoa c Acetyl-CoA + aacoa c Acetoacetyl-CoA + h2o c H2O H2O => h c H+ + hmgcoa c Hydroxymethylglutaryl CoA C27H39N7O20P3S + coa c Coenzyme A in the cytosol. coa c+h c+hmgcoa c←aacoa c+accoa c+h2o c (EC 2.3.3.10), encoded by WP_011680902.
- prpp c 5-Phospho-alpha-D-ribose 1-diphosphate + h2o c H2O H2O + gln L c L-Glutamine => glu L c L-Glutamate + ppi c Diphosphate + pram c 5-Phospho-beta-D-ribosylamine in the cytosol. gln L c+h2o c+prpp c→glu L c+ppi c+pram c (EC 2.4.2.14), encoded by WP_011680591.
- prlp c 5-[(5-phospho-1-deoxyribulos-1-ylamino)methylideneamino]-1-(5-phosphoribosyl)imidazole-4-carboxamide + gln L c L-Glutamine => aicar c 5-Amino-1-(5-Phospho-D-ribosyl)imidazole-4-carboxamide + h c H+ + glu L c L-Glutamate + eig3p c D-erythro-1-(Imidazol-4-yl)glycerol 3-phosphate in the cytosol. gln L c+prlp c→aicar c+eig3p c+glu L c+h c, no gene assigned.
- 2 atp c ATP C10H12N5O13P3 + h2o c H2O H2O + hco3 c Bicarbonate + gln L c L-Glutamine => pi c Phosphate + 2 adp c ADP C10H12N5O10P2 + 2 h c H+ + glu L c L-Glutamate + cbp c Carbamoyl phosphate in the cytosol. 2.0atp c+gln L c+h2o c+hco3 c→2.0adp c+cbp c+glu L c+2.0h c+pi c (EC 6.3.5.5), no gene assigned.
- gcald c Glycolaldehyde + nad c Nicotinamide adenine dinucleotide + h2o c H2O H2O => 2 h c H+ + nadh c Nicotinamide adenine dinucleotide - reduced + glyclt c Glycolate C2H3O3 in the cytosol. gcald c+h2o c+nad c→glyclt c+2.0h c+nadh c (EC 1.2.1.21), encoded by WP_002951091.
- nad c Nicotinamide adenine dinucleotide + imzacd c Imidazole 4 acetaldehyde C5H7N2O + h2o c H2O H2O => 2 h c H+ + nadh c Nicotinamide adenine dinucleotide - reduced + imzac c Imidazole 4 acetate C5H6N2O2 in the cytosol. h2o c+nad c+imzacd c→2.0h c+nadh c+imzac c (EC 1.2.1.3), encoded by WP_002951091.
- nad c Nicotinamide adenine dinucleotide + 1p3h5c c L 1 Pyrroline 3 hydroxy 5 carboxylate C5H6NO3 + 2 h2o c H2O H2O => h c H+ + nadh c Nicotinamide adenine dinucleotide - reduced + 4hglu c 4-Hydroxy-L-glutamate in the cytosol. 2.0h2o c+nad c+1p3h5c c→h c+nadh c+4hglu c (EC 1.5.1.12), encoded by WP_002951091.
- nonal c Nonanal C9H18O + nad c Nicotinamide adenine dinucleotide + h2o c H2O H2O => 2 h c H+ + nadh c Nicotinamide adenine dinucleotide - reduced + nona c Nonanoate C9H17O2 in the cytosol. h2o c+nad c+nonal c→2.0h c+nadh c+nona c, encoded by WP_002951091.
- nad c Nicotinamide adenine dinucleotide + h2o c H2O H2O + ddcal c Dodecanal C12H24O => 2 h c H+ + nadh c Nicotinamide adenine dinucleotide - reduced + ddca c Dodecanoate (n-C12:0) in the cytosol. h2o c+nad c+ddcal c→ddca c+2.0h c+nadh c, encoded by WP_002951091.
- udpg c UDPglucose <=> udpgal c UDPgalactose in the cytosol. udpg c⇌udpgal c (EC 5.1.3.2), encoded by WP_011681394 or WP_014621668.
- udpgal c UDPgalactose => udpgalfur c UDP-D-galacto-1,4-furanose in the cytosol. udpgal c→udpgalfur c (EC 5.4.99.9), encoded by WP_014621628.
- pran c N-(5-Phospho-D-ribosyl)anthranilate => 2cpr5p c 1-(2-Carboxyphenylamino)-1-deoxy-D-ribulose 5-phosphate in the cytosol. pran c→2cpr5p c (EC 5.3.1.24), encoded by WP_014608625.
- prpp c 5-Phospho-alpha-D-ribose 1-diphosphate + atp c ATP C10H12N5O13P3 => ppi c Diphosphate + prbatp c 1-(5-Phosphoribosyl)-ATP in the cytosol. atp c+prpp c→ppi c+prbatp c (EC 2.4.2.17), encoded by WP_014621713.
- ura c Uracil + prpp c 5-Phospho-alpha-D-ribose 1-diphosphate => ppi c Diphosphate + ump c UMP C9H11N2O9P in the cytosol. prpp c+ura c→ppi c+ump c (EC 2.4.2.9), encoded by WP_002946740.
- ade c Adenine + prpp c 5-Phospho-alpha-D-ribose 1-diphosphate => amp c AMP C10H12N5O7P + ppi c Diphosphate in the cytosol. ade c+prpp c→amp c+ppi c (EC 2.4.2.7, 2.4.2.8), encoded by WP_002947203.
- thf c 5,6,7,8-Tetrahydrofolate + ser L c L-Serine <=> gly c Glycine + mlthf c 5,10-Methylenetetrahydrofolate + h2o c H2O H2O in the cytosol. ser L c+thf c⇌gly c+h2o c+mlthf c (EC 2.1.2.1), encoded by WP_014621428 or WP_014621426.
- gly c Glycine + trnagly c TRNA(Gly) + atp c ATP C10H12N5O13P3 => amp c AMP C10H12N5O7P + ppi c Diphosphate + glytrna c Glycyl-tRNA(Gly) in the cytosol. atp c+gly c+trnagly c→amp c+glytrna c+ppi c (EC 6.1.1.14), no gene assigned.
- nadph c Nicotinamide adenine dinucleotide phosphate - reduced + fol c Folate => nadp c Nicotinamide adenine dinucleotide phosphate + dhf c 7,8-Dihydrofolate in the cytosol. nadph c+fol c→dhf c+nadp c (EC 1.5.1.3), encoded by WP_014621336.
- leu L c L-Leucine + trnaleu c TRNA(Leu) + atp c ATP C10H12N5O13P3 => amp c AMP C10H12N5O7P + leutrna c L-Leucyl-tRNA(Leu) + ppi c Diphosphate in the cytosol. atp c+leu L c+trnaleu c→amp c+leutrna c+ppi c (EC 6.1.1.4), encoded by WP_014621119.
- ahcys c S-Adenosyl-L-homocysteine + h2o c H2O H2O => ade c Adenine + rhcys c S-Ribosyl-L-homocysteine in the cytosol. ahcys c+h2o c→ade c+rhcys c (EC 3.2.2.9), encoded by WP_014621328.
- rhcys c S-Ribosyl-L-homocysteine => hcys L c L-Homocysteine + dhptd c 4,5-dihydroxy-2,3-pentanedione in the cytosol. rhcys c→dhptd c+hcys L c (EC 4.4.1.21), encoded by WP_002885585.
- dctp c DCTP C9H12N3O13P3 + h2o c H2O H2O => dcmp c DCMP C9H12N3O7P + h c H+ + ppi c Diphosphate in the cytosol. dctp c+h2o c→dcmp c+h c+ppi c (EC 3.6.1.9, 3.6.1.12, 3.6.1.65), encoded by WP_014621389.
- h2o c H2O H2O + methf c 5,10-Methenyltetrahydrofolate => h c H+ + 5fthf c 5-Formyltetrahydrofolate in the cytosol. h2o c+methf c→5fthf c+h c (EC 2.1.2.10), encoded by WP_014621428 or WP_014621426.
- uacgam c UDP-N-acetyl-D-glucosamine <=> uacgala_c_UDP N acetyl D galactosamine C17H25N3O17P2 in the cytosol. uacgam c⇌uacgala c (EC 5.1.3.2, 5.1.3.7), encoded by WP_011681394 or WP_014621668.
- udcpp c Undecaprenyl phosphate + uacgam c UDP-N-acetyl-D-glucosamine => unaga c Undecaprenyl diphospho N-acetyl-glucosamine + ump c UMP C9H11N2O9P in the cytosol. uacgam c+udcpp c→ump c+unaga c, encoded by WP_014621088.
- s7p c Sedoheptulose 7-phosphate + atp c ATP C10H12N5O13P3 => adp c ADP C10H12N5O10P2 + h c H+ + s17bp c Sedoheptulose 1,7-bisphosphate in the cytosol. atp c+s7p c→adp c+h c+s17bp c (EC 2.7.1.11), encoded by WP_011681243.
- pydx5p c Pyridoxal 5'-phosphate + h2o c H2O H2O => pi c Phosphate + pydx c Pyridoxal in the cytosol. h2o c+pydx5p c→pi c+pydx c (EC 3.1.3.74), encoded by WP_011680752.
- 7 ipdp c Isopentenyl diphosphate + tcggrpp c Trans trans cis Geranylgeranyl pyrophosphate C20H33O7P2 => 7 ppi c Diphosphate + dtpcudcpp c Di trans poly cis Undecaprenyl diphosphate C55H89O7P2 in the cytosol. 7.0ipdp c+tcggrpp c→7.0ppi c+dtpcudcpp c, encoded by WP_002949314.
- tag1p D c D-Tagatose-1-phosphate + atp c ATP C10H12N5O13P3 => adp c ADP C10H12N5O10P2 + h c H+ + tagdp D c D-Tagatose 1,6-biphosphate in the cytosol. atp c+tag1p D c→adp c+h c+tagdp D c, encoded by WP_014608013.
- cellb e Cellobiose + h2o e H2O H2O => 2 glc D e D-Glucose in the extracellular space. h2o e+cellb e→2.0glc D e (EC 3.2.1.74, 3.2.1.21), encoded by WP_167316235.
- 2 pg140 p Phosphatidylglycerol (ditetradecanoyl, n-C14:0) <=> clpn140 p Cardiolipin (tetratetradecanoyl, n-C14:0) + glyc p Glycerol in the periplasm. 2.0pg140 p⇌clpn140 p+glyc p, encoded by WP_197535125.
- 2 pg181 p Phosphatidylglycerol (dioctadec-11-enoyl, n-C18:1) <=> clpn181 p Cardiolipin (tetraoctadec-11-enoyl, n-C18:1) + glyc p Glycerol in the periplasm. 2.0pg181 p⇌clpn181 p+glyc p, encoded by WP_197535125.
- 2 pg161 p Phosphatidylglycerol (dihexadec-9-enoyl, n-C16:1) <=> glyc p Glycerol + clpn161 p Cardiolipin (tetrahexadec-9-enoyl, n-C16:1) in the periplasm. 2.0pg161 p⇌clpn161 p+glyc p, encoded by WP_197535125.
- 2 pg120 p Phosphatidylglycerol (didodecanoyl, n-C12:0) <=> clpn120 p Cardiolipin (tetradodecanoyl, n-C12:0) + glyc p Glycerol in the periplasm. 2.0pg120 p⇌clpn120 p+glyc p, encoded by WP_197535125.
- 2 pg160 p Phosphatidylglycerol (dihexadecanoyl, n-C16:0) <=> clpn160 p Cardiolipin (tetrahexadecanoyl, n-C16:0) + glyc p Glycerol in the periplasm. 2.0pg160 p⇌clpn160 p+glyc p, encoded by WP_197535125.
- 2 pg141 p Phosphatidylglycerol (ditetradec-7-enoyl, n-C14:1) <=> clpn141 p Cardiolipin (tetratetradec-7-enoyl, n-C14:1) + glyc p Glycerol in the periplasm. 2.0pg141 p⇌clpn141 p+glyc p, encoded by WP_197535125.
- 2 pg180 p Phosphatidylglycerol (dioctadecanoyl, n-C18:0) <=> clpn180 p Cardiolipin (tetraoctadecanoyl, n-C18:0) + glyc p Glycerol in the periplasm. 2.0pg180 p⇌clpn180 p+glyc p, encoded by WP_197535125.
- 23dhmb c (R)-2,3-Dihydroxy-3-methylbutanoate => 3mob c 3-Methyl-2-oxobutanoate + h2o c H2O H2O in the cytosol. 23dhmb c→3mob c+h2o c (EC 4.2.1.9), encoded by WP_011226435.
- trnaval c TRNA(Val) + val L c L-Valine + atp c ATP C10H12N5O13P3 => amp c AMP C10H12N5O7P + valtrna c L-Valyl-tRNA(Val) + ppi c Diphosphate in the cytosol. atp c+trnaval c+val L c→amp c+ppi c+valtrna c (EC 6.1.1.9), encoded by WP_014621236.
- alltn c Allantoin + h2o c H2O H2O => h c H+ + alltt c Allantoate in the cytosol. alltn c+h2o c→alltt c+h c (EC 3.5.2.5), encoded by WP_014621598.
- 6pgg c 6-Phospho-beta-D-glucosyl-(1,4)-D-glucose + h2o c H2O H2O => glc D c D-Glucose + g6p c D-Glucose 6-phosphate in the cytosol. h2o c+6pgg c→g6p c+glc D c, encoded by WP_167316235.
- amp c AMP C10H12N5O7P + gtp c GTP C10H12N5O14P3 <=> adp c ADP C10H12N5O10P2 + gdp c GDP C10H12N5O11P2 in the cytosol. amp c+gtp c⇌adp c+gdp c (EC 2.7.4.4, 2.7.4.10), encoded by WP_002952136.
- hom L c L-Homoserine + atp c ATP C10H12N5O13P3 => adp c ADP C10H12N5O10P2 + h c H+ + phom c O-Phospho-L-homoserine in the cytosol. atp c+hom L c→adp c+h c+phom c (EC 2.7.1.39), encoded by WP_011680830.
- phom c O-Phospho-L-homoserine + h2o c H2O H2O => pi c Phosphate + thr L c L-Threonine in the cytosol. h2o c+phom c→pi c+thr L c (EC 4.2.3.1), encoded by WP_014622015.
- thr L c L-Threonine => acald c Acetaldehyde + gly c Glycine in the cytosol. thr L c→acald c+gly c (EC 4.1.2.5, 4.1.2.48), encoded by WP_014621428 or WP_014621426.
- thr L c L-Threonine => 2obut c 2-Oxobutanoate + nh4 c Ammonium in the cytosol. thr L c→2obut c+nh4 c (EC 4.3.1.19), encoded by WP_002949243.
- thr L c L-Threonine + atp c ATP C10H12N5O13P3 + trnathr c TRNA(Thr) => amp c AMP C10H12N5O7P + ppi c Diphosphate + thrtrna c L-Threonyl-tRNA(Thr) in the cytosol. atp c+thr L c+trnathr c→amp c+ppi c+thrtrna c (EC 6.1.1.3), encoded by WP_002950123.
- ptth c Pantetheine + atp c ATP C10H12N5O13P3 => adp c ADP C10H12N5O10P2 + pan4p c Pantetheine 4'-phosphate + h c H+ in the cytosol. atp c+ptth c→adp c+h c+pan4p c (EC 2.7.1.33, 2.7.1.34), encoded by WP_002950487.
- murein5px4p p Two disacharide linked murein units, pentapeptide crosslinked tetrapeptide (A2pm->D-ala) (middle of chain) + h2o p H2O H2O => ala D p D-Alanine + murein4px4p p Two disacharide linked murein units, tetrapeptide corsslinked tetrapeptide (A2pm->D-ala) (middle of chain) in the periplasm. h2o p+murein5px4p p→ala D p+murein4px4p p (EC 3.4.16.4), encoded by WP_014621034.
- salcn6p c Salicin 6-phosphate + h2o c H2O H2O => 2hxmp c 2 Hydroxymethyl phenol C7H8O2 + g6p c D-Glucose 6-phosphate in the cytosol. h2o c+salcn6p c→g6p c+2hxmp c (EC 3.2.1.86), encoded by WP_167316235.
- raffin c Raffinose C18H32O16 + h2o c H2O H2O => fru c D-Fructose + melib c Melibiose C12H22O11 in the cytosol. h2o c+raffin c→fru c+melib c (EC 3.2.1.26), encoded by WP_011681618.
- ser L c L-Serine + trnasecys c TRNA(SeCys) + atp c ATP C10H12N5O13P3 => amp c AMP C10H12N5O7P + ppi c Diphosphate + sertrna sec c L-Seryl-tRNA(Sec) in the cytosol. atp c+ser L c+trnasecys c→amp c+ppi c+sertrna sec c (EC 6.1.1.11), encoded by WP_011680748.
- murein5px4px4p p Three disacharide linked murein units (pentapeptide crosslinked tetrapeptide (A2pm->D-ala) tetrapeptide corsslinked tetrapeptide (A2pm->D-ala)) (middle of chain) + h2o p H2O H2O => ala D p D-Alanine + murein4px4px4p p Three disacharide linked murein units (tetrapeptide crosslinked tetrapeptide (A2pm->D-ala) & tetrapeptide corsslinked tetrapeptide (A2pm->D-ala)) (middle of chain) in the periplasm. h2o p+murein5px4px4p p→ala D p+murein4px4px4p p (EC 3.4.16.4), encoded by WP_014621034.
- dhnpt c Dihydroneopterin <=> 2ahhmp c 2 Amino 4 hydroxy 6 hydroxymethyl 7 8 dihydropteridine C7H9N5O2 + gcald c Glycolaldehyde in the cytosol. dhnpt c⇌gcald c+2ahhmp c, encoded by WP_002953384.
- 2ahhmp c 2 Amino 4 hydroxy 6 hydroxymethyl 7 8 dihydropteridine C7H9N5O2 + atp c ATP C10H12N5O13P3 => amp c AMP C10H12N5O7P + h c H+ + 2ahhmd c 2 Amino 4 hydroxy 6 hydroxymethyl 7 8 dihydropteridine diphosphate C7H8N5O8P2 in the cytosol. atp c+2ahhmp c→amp c+h c+2ahhmd c, encoded by WP_011681480.
- 4abz c 4-Aminobenzoate + 2ahhmd c 2 Amino 4 hydroxy 6 hydroxymethyl 7 8 dihydropteridine diphosphate C7H8N5O8P2 => dhpt c Dihydropteroate + ppi c Diphosphate in the cytosol. 4abz c+2ahhmd c→dhpt c+ppi c (EC 2.5.1.15), encoded by WP_002953386.
- h2o c H2O H2O + acgam6p c N-Acetyl-D-glucosamine 6-phosphate => ac c Acetate + gam6p c D-Glucosamine 6-phosphate in the cytosol. acgam6p c+h2o c→ac c+gam6p c (EC 3.5.1.25), encoded by WP_014608066.
- 4ahmmp c 4-Amino-5-hydroxymethyl-2-methylpyrimidine + atp c ATP C10H12N5O13P3 => adp c ADP C10H12N5O10P2 + h c H+ + 4ampm c 4-Amino-2-methyl-5-phosphomethylpyrimidine in the cytosol. 4ahmmp c+atp c→4ampm c+adp c+h c (EC 2.7.1.49), encoded by WP_014621077.
- 4ampm c 4-Amino-2-methyl-5-phosphomethylpyrimidine + atp c ATP C10H12N5O13P3 => adp c ADP C10H12N5O10P2 + 2mahmp c 2-Methyl-4-amino-5-hydroxymethylpyrimidine diphosphate in the cytosol. 4ampm c+atp c→2mahmp c+adp c (EC 2.7.4.7), encoded by WP_014621077.
- h2o c H2O H2O + 5mta c 5-Methylthioadenosine => ade c Adenine + 5mtr c 5-Methylthio-D-ribose in the cytosol. 5mta c+h2o c→5mtr c+ade c (EC 3.2.2.16, 3.2.2.9), encoded by WP_014621328.
- h2o c H2O H2O + 2mb2coa c Trans-2-Methylbut-2-enoyl-CoA => 3hmbcoa c (S)-3-Hydroxy-2-methylbutyryl-CoA in the cytosol. h2o c+2mb2coa c→3hmbcoa c (EC 4.2.1.17), encoded by WP_002949770.
- trnatyr c TRNA(Tyr) + tyr L c L-Tyrosine + atp c ATP C10H12N5O13P3 => amp c AMP C10H12N5O7P + tyrtrna c L-Tyrosyl-tRNA(Tyr) + ppi c Diphosphate in the cytosol. atp c+trnatyr c+tyr L c→amp c+ppi c+tyrtrna c (EC 6.1.1.1), encoded by WP_014608749.
- arbt6p c Arbutin 6-phosphate + h2o c H2O H2O => hqn c Hydroquinone + g6p c D-Glucose 6-phosphate in the cytosol. arbt6p c+h2o c→g6p c+hqn c (EC 3.2.1.86), encoded by WP_167316235.
- udcpdp p Undecaprenyl diphosphate + h2o p H2O H2O => h p H+ + udcpp p Undecaprenyl phosphate + pi p Phosphate in the periplasm. h2o p+udcpdp p→h p+pi p+udcpp p, encoded by WP_014621086.
- 3hhcoa c (S)-3-Hydroxyhexanoyl-CoA <=> hx2coa c Trans-Hex-2-enoyl-CoA + h2o c H2O H2O in the cytosol. 3hhcoa c⇌h2o c+hx2coa c (EC 4.2.1.17, 4.2.1.74), encoded by WP_002949770.
- hom L c L-Homoserine + succoa c Succinyl-CoA => suchms c O-Succinyl-L-homoserine + coa c Coenzyme A in the cytosol. hom L c+succoa c→coa c+suchms c (EC 2.3.1.46), encoded by WP_011681256.
- suchms c O-Succinyl-L-homoserine + ch4s c Methanethiol CH4S => h c H+ + met L c L-Methionine + succ c Succinate in the cytosol. suchms c+ch4s c→h c+met L c+succ c (EC 4.2.99.9), encoded by WP_011681066 or WP_002946733 or WP_014621566.
- h2o c H2O H2O + gtp c GTP C10H12N5O14P3 => for c Formate + h c H+ + ahdt c 2-Amino-4-hydroxy-6-(erythro-1,2,3-trihydroxypropyl)dihydropteridine triphosphate in the cytosol. gtp c+h2o c→ahdt c+for c+h c (EC 3.5.4.16), encoded by WP_014621853.
- madg e Alpha Methyl D glucoside C7H14O6 + h2o e H2O H2O => meoh e Methanol + glc D e D-Glucose in the extracellular space. h2o e+madg e→glc D e+meoh e (EC 3.2.1.21), encoded by WP_167316235.
- gln L p L-Glutamine + h2o p H2O H2O => nh4 p Ammonium + glu L p L-Glutamate in the periplasm. gln L p+h2o p→glu L p+nh4 p (EC 1.4.1.13, 1.4.7.1, 6.3.5.2, 6.3.5.5, 6.3.5.4, 3.5.1.38, 3.5.1.2, 4.3.3.6, 6.3.4.2), encoded by WP_041829159.
- gdp c GDP C10H12N5O11P2 + atp c ATP C10H12N5O13P3 <=> adp c ADP C10H12N5O10P2 + gtp c GTP C10H12N5O14P3 in the cytosol. atp c+gdp c⇌adp c+gtp c (EC 2.7.4.6), encoded by WP_002952136 or WP_002947909.
- ile L c L-Isoleucine + trnaile c TRNA(Ile) + atp c ATP C10H12N5O13P3 => amp c AMP C10H12N5O7P + iletrna c L-Isoleucyl-tRNA(Ile) + ppi c Diphosphate in the cytosol. atp c+ile L c+trnaile c→amp c+iletrna c+ppi c (EC 6.1.1.5), encoded by WP_014621423.
- 3hdcoa c (S)-3-Hydroxydecanoyl-CoA <=> dc2coa c Trans-Dec-2-enoyl-CoA + h2o c H2O H2O in the cytosol. 3hdcoa c⇌dc2coa c+h2o c (EC 4.2.1.17, 4.2.1.74), encoded by WP_002949770.
- dhor S c (S)-Dihydroorotate + o2 c O2 O2 => h2o2 c Hydrogen peroxide + orot c Orotate C5H3N2O4 in the cytosol. dhor S c+o2 c→h2o2 c+orot c (EC 1.3.99.11), no gene assigned.
- adn c Adenosine + atp c ATP C10H12N5O13P3 => amp c AMP C10H12N5O7P + adp c ADP C10H12N5O10P2 + h c H+ in the cytosol. adn c+atp c→adp c+amp c+h c (EC 2.7.1.20, 2.7.1.74), encoded by WP_002952136.
- prolpp c Braun prolipoprotein + pg160 c Phosphatidylglycerol (dihexadecanoyl, n-C16:0) => glyceryl prolpp c Glyceryl Braun prolipoprotein + 2agpg160 c 2-Acyl-sn-glycero-3-phosphoglycerol (n-C16:0) in the cytosol. pg160 c+prolpp c→2agpg160 c+glyceryl prolpp c, encoded by WP_002952714.
- glyc2p c Glycerol 2-phosphate + h2o c H2O H2O => pi c Phosphate + glyc c Glycerol in the cytosol. glyc2p c+h2o c→glyc c+pi c (EC 3.1.3.19), encoded by WP_011681130.
- h2o p H2O H2O + asn L p L-Asparagine => asp L p L-Aspartate + nh4 p Ammonium in the periplasm. asn L p+h2o p→asp L p+nh4 p (EC 3.5.1.38, 3.5.1.1, 3.5.5.4), encoded by WP_041829159.
- fpram c 2-(Formamido)-N1-(5-phospho-D-ribosyl)acetamidine + atp c ATP C10H12N5O13P3 => pi c Phosphate + adp c ADP C10H12N5O10P2 + 2 h c H+ + air c 5-amino-1-(5-phospho-D-ribosyl)imidazole in the cytosol. atp c+fpram c→adp c+air c+2.0h c+pi c (EC 6.3.3.1), encoded by WP_011680592.
- co2 c CO2 CO2 + air c 5-amino-1-(5-phospho-D-ribosyl)imidazole + atp c ATP C10H12N5O13P3 + h2o c H2O H2O => pi c Phosphate + adp c ADP C10H12N5O10P2 + 2 h c H+ + 5aizc c 5-amino-1-(5-phospho-D-ribosyl)imidazole-4-carboxylate in the cytosol. air c+atp c+co2 c+h2o c→5aizc c+adp c+2.0h c+pi c, no gene assigned.
- 5aizc c 5-amino-1-(5-phospho-D-ribosyl)imidazole-4-carboxylate <=> 5caiz c 5-phosphoribosyl-5-carboxyaminoimidazole in the cytosol. 5aizc c⇌5caiz c (EC 5.4.99.18), encoded by WP_002948169.
- amp c AMP C10H12N5O7P + atp c ATP C10H12N5O13P3 <=> 2 adp c ADP C10H12N5O10P2 in the cytosol. amp c+atp c⇌2.0adp c (EC 2.7.4.3), encoded by WP_002952136.
- 3c2hmp c 3-Carboxy-2-hydroxy-4-methylpentanoate <=> 2ippm c 2-Isopropylmaleate + h2o c H2O H2O in the cytosol. 3c2hmp c⇌2ippm c+h2o c (EC 4.2.1.33), no gene assigned.
- cytd c Cytidine + atp c ATP C10H12N5O13P3 => adp c ADP C10H12N5O10P2 + h c H+ + cmp c CMP C9H12N3O8P in the cytosol. atp c+cytd c→adp c+cmp c+h c (EC 2.7.1.48, 2.7.1.213), encoded by WP_002946476.
- atp c ATP C10H12N5O13P3 + gtp c GTP C10H12N5O14P3 => amp c AMP C10H12N5O7P + gdptp c Guanosine 3'-diphosphate 5'-triphosphate + h c H+ in the cytosol. atp c+gtp c→amp c+gdptp c+h c (EC 2.7.6.5), encoded by WP_014621082.
- gdptp c Guanosine 3'-diphosphate 5'-triphosphate + h2o c H2O H2O => ppi c Diphosphate + gtp c GTP C10H12N5O14P3 in the cytosol. gdptp c+h2o c→gtp c+ppi c (EC 3.1.7.2), encoded by WP_014621082.
- 3hbycoa c S 3 Hydroxybutyryl CoA C25H38N7O18P3S <=> b2coa c Crotonoyl-CoA + h2o c H2O H2O in the cytosol. 3hbycoa c⇌b2coa c+h2o c (EC 4.2.1.150, 4.2.1.17, 4.2.1.55), encoded by WP_002949770.
- prfp c 1-(5-Phosphoribosyl)-5-[(5-phosphoribosylamino)methylideneamino]imidazole-4-carboxamide <=> prlp c 5-[(5-phospho-1-deoxyribulos-1-ylamino)methylideneamino]-1-(5-phosphoribosyl)imidazole-4-carboxamide in the cytosol. prfp c⇌prlp c (EC 5.3.1.16), encoded by WP_041829057 or WP_011681265.
- sbzcoa c O-Succinylbenzoyl-CoA => dhna c 1,4-Dihydroxy-2-naphthoate + coa c Coenzyme A in the cytosol. sbzcoa c→coa c+dhna c (EC 4.1.3.36), encoded by WP_002949770.
- suc6p c Sucrose 6-phosphate + h2o c H2O H2O => fru c D-Fructose + g6p c D-Glucose 6-phosphate in the cytosol. h2o c+suc6p c→fru c+g6p c (EC 3.2.1.26), encoded by WP_011681618.
- 3hocoa c (S)-3-Hydroxyoctanoyl-CoA <=> oc2coa c Trans-Oct-2-enoyl-CoA + h2o c H2O H2O in the cytosol. 3hocoa c⇌h2o c+oc2coa c (EC 4.2.1.17, 4.2.1.74), encoded by WP_002949770.
- 3hhdcoa c (S)-3-Hydroxyhexadecanoyl-CoA <=> h2o c H2O H2O + hdd2coa c Trans-Hexadec-2-enoyl-CoA in the cytosol. 3hhdcoa c⇌h2o c+hdd2coa c (EC 4.2.1.17, 4.2.1.74), encoded by WP_002949770.
- cytd c Cytidine + gtp c GTP C10H12N5O14P3 => gdp c GDP C10H12N5O11P2 + h c H+ + cmp c CMP C9H12N3O8P in the cytosol. cytd c+gtp c→cmp c+gdp c+h c (EC 2.7.1.48, 2.7.1.213), encoded by WP_002946476.
- 23dhmp c (R)-2,3-Dihydroxy-3-methylpentanoate => h2o c H2O H2O + 2o3mpt c R 2 Oxo 3 methylpentanoate C6H9O3 in the cytosol. 23dhmp c→h2o c+2o3mpt c, encoded by WP_011226435.
- athr L c L-Allo-threonine => acald c Acetaldehyde + gly c Glycine in the cytosol. athr L c→acald c+gly c, encoded by WP_014621428 or WP_014621426.
- ipdp c Isopentenyl diphosphate <=> dmpp c Dimethylallyl diphosphate in the cytosol. ipdp c⇌dmpp c (EC 5.3.3.2), encoded by WP_011680889.
- dmpp c Dimethylallyl diphosphate + ipdp c Isopentenyl diphosphate => grdp c Geranyl diphosphate + ppi c Diphosphate in the cytosol. dmpp c+ipdp c→grdp c+ppi c (EC 2.5.1.1), encoded by WP_011681253.
- grdp c Geranyl diphosphate + ipdp c Isopentenyl diphosphate => ppi c Diphosphate + frdp c Farnesyl diphosphate in the cytosol. grdp c+ipdp c→frdp c+ppi c (EC 2.5.1.10), encoded by WP_011681253.
- frdp c Farnesyl diphosphate + 8 ipdp c Isopentenyl diphosphate => 8 ppi c Diphosphate + udcpdp c Undecaprenyl diphosphate in the cytosol. frdp c+8.0ipdp c→8.0ppi c+udcpdp c (EC 2.5.1.31), encoded by WP_002949314.
- udcpdp c Undecaprenyl diphosphate + h2o c H2O H2O => pi c Phosphate + h c H+ + udcpp c Undecaprenyl phosphate in the cytosol. h2o c+udcpdp c→h c+pi c+udcpp c, encoded by WP_014621086.
- udcpp c Undecaprenyl phosphate + udpLa4fn c Uridine 5''-diphospho-{beta}-4-deoxy-4-formamido-L-arabinose => uLa4fn c Undecaprenyl phosphate-4-amino-4-formyl-L-arabinose + udp c UDP C9H11N2O12P2 in the cytosol. udcpp c+udpLa4fn c→uLa4fn c+udp c, encoded by WP_014621824.
- udcpp c Undecaprenyl phosphate + udpLa4n c Uridine 5''-diphospho-{beta}-4-deoxy-4-amino-L-arabinose => udp c UDP C9H11N2O12P2 + uLa4n c Undecaprenyl phosphate-4-amino-4-deoxy-L-arabinose in the cytosol. udcpp c+udpLa4n c→uLa4n c+udp c, encoded by WP_014621824.
- trnaser c TRNA(Ser) + ser L c L-Serine + atp c ATP C10H12N5O13P3 => amp c AMP C10H12N5O7P + sertrna c L-Seryl-tRNA(Ser) + ppi c Diphosphate in the cytosol. atp c+ser L c+trnaser c→amp c+ppi c+sertrna c (EC 6.1.1.11), encoded by WP_011680748.
- trnaphe c TRNA(Phe) + phe L c L-Phenylalanine + atp c ATP C10H12N5O13P3 => amp c AMP C10H12N5O7P + phetrna c L-Phenylalanyl-tRNA(Phe) + ppi c Diphosphate in the cytosol. atp c+phe L c+trnaphe c→amp c+phetrna c+ppi c (EC 6.1.1.20), no gene assigned.
- adprib c ADPribose C15H21N5O14P2 + h2o c H2O H2O => amp c AMP C10H12N5O7P + r5p c Alpha-D-Ribose 5-phosphate + 2 h c H+ in the cytosol. adprib c+h2o c→amp c+2.0h c+r5p c (EC 3.6.1.13), encoded by WP_002947978.
- gal bD p Beta D-Galactose => gal p D-Galactose in the periplasm. gal bD p→gal p (EC 5.1.3.3), encoded by WP_011226269.
- 6hmhpt c 6-hydroxymethyl dihydropterin + atp c ATP C10H12N5O13P3 => 6hmhptpp c 6-hydroxymethyl-dihydropterin pyrophosphate + amp c AMP C10H12N5O7P + h c H+ in the cytosol. 6hmhpt c+atp c→6hmhptpp c+amp c+h c (EC 2.7.6.3), encoded by WP_011681480.
- 6hmhptpp c 6-hydroxymethyl-dihydropterin pyrophosphate + 4abz c 4-Aminobenzoate => dhpt c Dihydropteroate + ppi c Diphosphate in the cytosol. 4abz c+6hmhptpp c→dhpt c+ppi c (EC 2.5.1.15), encoded by WP_002953386.
- murein5p3p p Two linked disacharide pentapeptide and tripeptide murein units (uncrosslinked, middle of chain) + h2o p H2O H2O => ala D p D-Alanine + murein4p3p p Two linked disacharide tetrapeptide and tripeptide murein units (uncrosslinked, middle of chain) in the periplasm. h2o p+murein5p3p p→ala D p+murein4p3p p (EC 3.4.16.4), encoded by WP_014621034.
- 6pgc c 6-Phospho-D-gluconate => 2ddg6p c 2-Dehydro-3-deoxy-D-gluconate 6-phosphate + h2o c H2O H2O in the cytosol. 6pgc c→2ddg6p c+h2o c (EC 4.2.1.12), encoded by WP_011226435.
- ppp9 c Protoporphyrin + fe2 c Fe2+ mitochondria => pheme c Protoheme C34H30FeN4O4 + h c H+ in the cytosol. fe2 c+ppp9 c→h c+pheme c (EC 4.99.1.1), encoded by WP_014621538.
- gdp c GDP C10H12N5O11P2 + atp c ATP C10H12N5O13P3 => amp c AMP C10H12N5O7P + ppgpp c Guanosine 3',5'-bis(diphosphate) + h c H+ in the cytosol. atp c+gdp c→amp c+h c+ppgpp c (EC 2.7.6.5), encoded by WP_014621082.
- ppgpp c Guanosine 3',5'-bis(diphosphate) + h2o c H2O H2O => gdp c GDP C10H12N5O11P2 + ppi c Diphosphate in the cytosol. h2o c+ppgpp c→gdp c+ppi c (EC 3.1.7.2), encoded by WP_014621082.
- 2oph c 2-Octaprenylphenol + 0.5 o2 c O2 O2 => 2ohph c 2-Octaprenyl-6-hydroxyphenol in the cytosol. 2oph c+0.5o2 c→2ohph c, encoded by WP_014621608.
- murein5p5p p Two linked disacharide pentapeptide murein units (uncrosslinked, middle of chain) + h2o p H2O H2O => ala D p D-Alanine + murein5p4p p Two linked disacharide pentapeptide and tetrapeptide murein units (uncrosslinked, middle of chain) in the periplasm. h2o p+murein5p5p p→ala D p+murein5p4p p (EC 3.4.16.4), encoded by WP_014621034.
- murein5p4p p Two linked disacharide pentapeptide and tetrapeptide murein units (uncrosslinked, middle of chain) + h2o p H2O H2O => ala D p D-Alanine + murein4p4p p Two linked disacharide tetrapeptide murein units (uncrosslinked, middle of chain) in the periplasm. h2o p+murein5p4p p→ala D p+murein4p4p p (EC 3.4.16.4), encoded by WP_014621034.
- ptth c Pantetheine + h2o c H2O H2O => cysam c Cysteamine C2H8NS + pnto R c (R)-Pantothenate in the cytosol. h2o c+ptth c→pnto R c+cysam c (EC 3.5.1.92), encoded by WP_014621327 or WP_011681671.
- pnto R c (R)-Pantothenate + atp c ATP C10H12N5O13P3 => adp c ADP C10H12N5O10P2 + h c H+ + 4ppan c D-4'-Phosphopantothenate in the cytosol. atp c+pnto R c→4ppan c+adp c+h c (EC 2.7.1.33), encoded by WP_002950487.
- man1p c D-Mannose 1-phosphate <=> man6p c D-Mannose 6-phosphate in the cytosol. man1p c⇌man6p c (EC 5.4.2.8), encoded by WP_011681046.
- man6p c D-Mannose 6-phosphate + h2o c H2O H2O => man c D-Mannose + pi c Phosphate in the cytosol. h2o c+man6p c→man c+pi c, encoded by WP_014621799.
- gal c D-Galactose + atp c ATP C10H12N5O13P3 => adp c ADP C10H12N5O10P2 + h c H+ + gal1p c Alpha-D-Galactose 1-phosphate in the cytosol. atp c+gal c→adp c+gal1p c+h c (EC 2.7.1.6), encoded by WP_014621783.
- 0.02 pgly BS c Phosphatidylglycerol B subtils C3736H7272O1000P100 => glyc c Glycerol + 0.01 cdlp BS c Cardiolipin B subtilis C7172H13744O1700P200 in the cytosol. 0.02pgly BS c→glyc c+0.01cdlp BS c, encoded by WP_197535125.
- 23dhmp c (R)-2,3-Dihydroxy-3-methylpentanoate => 3mop c (S)-3-Methyl-2-oxopentanoate + h2o c H2O H2O in the cytosol. 23dhmp c→3mop c+h2o c (EC 4.2.1.9), encoded by WP_011226435.
- 3hddcoa c (S)-3-Hydroxydodecanoyl-CoA <=> trans dd2coa c Trans Dodec 2 enoyl CoA C33H52N7O17P3S + h2o c H2O H2O in the cytosol. 3hddcoa c⇌h2o c+trans dd2coa c (EC 4.2.1.17, 4.2.1.74), encoded by WP_002949770.
- lipoate c Lipoate + atp c ATP C10H12N5O13P3 => ppi c Diphosphate + lipoamp c Lipoyl-AMP in the cytosol. atp c+lipoate c→lipoamp c+ppi c (EC 6.3.1.20, 2.7.7.63), encoded by WP_014621575.
- lipoamp c Lipoyl-AMP => amp c AMP C10H12N5O7P + lipopb c Lipoate (protein bound) in the cytosol. lipoamp c→amp c+lipopb c, encoded by WP_014621575.
- atp c ATP C10H12N5O13P3 + h2o c H2O H2O => pi c Phosphate + adp c ADP C10H12N5O10P2 + h c H+ in the cytosol. atp c+h2o c→adp c+h c+pi c (EC 3.6.3.50, 3.6.3.51, 3.6.3.53, 3.6.3.54, 3.6.3.52, 3.6.1.15, 3.6.3.9, 3.6.3.8, 3.6.3.6, 3.6.3.7, 3.6.3.1, 3.6.3.5, 3.6.3.3, 3.6.3.4, 3.6.3.2, 3.6.3.10, 3.6.3.11, 3.6.3.12, 3.6.3.14, 3.6.3.15, 3.6.3.16, 3.6.3.17, 3.6.3.18, 3.6.3.19, 3.6.4.8, 3.6.4.7, 3.6.4.6, 3.6.4.5, 3.6.4.9, 3.6.3.20, 3.6.4.4, 3.6.3.21, 3.6.4.3, 3.6.3.22, 3.6.4.2, 3.6.4.1, 3.6.3.23, 3.6.3.24, 3.6.3.25, 3.6.3.26, 3.6.3.27, 3.6.3.28, 3.6.3.29, 3.6.3.31, 3.6.3.30, 3.6.3.32, 3.6.3.34, 3.6.3.33, 3.6.3.35, 3.6.3.36, 3.6.3.37, 3.6.3.38, 3.6.3.39, 3.6.1.8, 3.6.1.3, 3.6.3.40, 3.6.3.41, 3.6.4.10, 3.6.3.42, 3.6.3.43, 3.6.4.11, 3.6.1.5, 3.6.3.44, 3.6.4.12, 3.6.4.13, 3.6.3.46, 3.6.3.47, 3.6.3.48, 3.6.3.49), encoded by WP_014607868.
- h2o c H2O H2O + mi1p D c 1D-myo-Inositol 1-phosphate => pi c Phosphate + inost c Myo-Inositol in the cytosol. h2o c+mi1p D c→inost c+pi c (EC 3.1.3.25), encoded by WP_011681130.
- 14glucan c 1,4-alpha-D-glucan => malthx c Maltohexaose in the cytosol. 14glucan c→malthx c, encoded by WP_011681482.
- ribflv c Riboflavin C17H20N4O6 + atp c ATP C10H12N5O13P3 => adp c ADP C10H12N5O10P2 + h c H+ + fmn c FMN C17H19N4O9P in the cytosol. atp c+ribflv c→adp c+fmn c+h c (EC 2.7.1.26), encoded by WP_011681127.
- mbdg_e_Beta Methylglucoside C7H14O6 + h2o e H2O H2O => meoh e Methanol + glc D e D-Glucose in the extracellular space. h2o e+mbdg e→glc D e+meoh e (EC 3.2.1.21), encoded by WP_167316235.
- 3htdcoa c (S)-3-Hydroxytetradecanoyl-CoA <=> td2coa c Trans-Tetradec-2-enoyl-CoA + h2o c H2O H2O in the cytosol. 3htdcoa c⇌h2o c+td2coa c (EC 4.2.1.17, 4.2.1.74), encoded by WP_002949770.
- f1p c D-Fructose 1-phosphate + atp c ATP C10H12N5O13P3 => adp c ADP C10H12N5O10P2 + h c H+ + fdp c D-Fructose 1,6-bisphosphate in the cytosol. atp c+f1p c→adp c+fdp c+h c (EC 2.7.1.56), encoded by WP_014608013.
- atp c ATP C10H12N5O13P3 + tag6p D c D-Tagatose 6-phosphate => adp c ADP C10H12N5O10P2 + h c H+ + tagdp D c D-Tagatose 1,6-biphosphate in the cytosol. atp c+tag6p D c→adp c+h c+tagdp D c (EC 2.7.1.11, 2.7.1.144, 2.7.1.56), encoded by WP_011681243 or WP_014608013.
- nad c Nicotinamide adenine dinucleotide + 1pyr5c c 1-Pyrroline-5-carboxylate + 2 h2o c H2O H2O => h c H+ + nadh c Nicotinamide adenine dinucleotide - reduced + glu L c L-Glutamate in the cytosol. 1pyr5c c+2.0h2o c+nad c→glu L c+h c+nadh c (EC 1.2.1.88, 1.5.1.12), encoded by WP_002951091.
- amacald c Aminoacetaldehyde C2H5NO + nad c Nicotinamide adenine dinucleotide + h2o c H2O H2O => h c H+ + nadh c Nicotinamide adenine dinucleotide - reduced + gly c Glycine in the cytosol. h2o c+nad c+amacald c→gly c+h c+nadh c, encoded by WP_002951091.
- 5cmhmsa c 2-Hydroxy-5-carboxymethylmuconate-Semialdehyde + nad c Nicotinamide adenine dinucleotide + h2o c H2O H2O => 2 h c H+ + nadh c Nicotinamide adenine dinucleotide - reduced + 5cmhm c 5-Carboxymethyl-2-hydroxymuconate in the cytosol. h2o c+nad c+5cmhmsa c→2.0h c+nadh c+5cmhm c (EC 1.2.1.60, 1.1.1.312), encoded by WP_002951091.
- nad c Nicotinamide adenine dinucleotide + mal D c D-Malate => nadh c Nicotinamide adenine dinucleotide - reduced + co2 c CO2 CO2 + pyr c Pyruvate in the cytosol. mal D c+nad c→co2 c+nadh c+pyr c (EC 1.1.1.83), encoded by WP_014621727 or WP_011681247.
- nad c Nicotinamide adenine dinucleotide + ocdcal c Octadecanal C18H36O + h2o c H2O H2O => 2 h c H+ + nadh c Nicotinamide adenine dinucleotide - reduced + ocdca c Octadecanoate (n-C18:0) in the cytosol. h2o c+nad c+ocdcal c→2.0h c+nadh c+ocdca c, encoded by WP_002951091.